Lactococcus_lactis_subsp._cremoris_MG1363_GCF_000009425.1 (wupeng1998/PEAR): Transport, Outer Membrane
Organism: Lactococcus cremoris subsp. cremoris MG1363
4 reactions.
The model file names no subsystems; reactions are grouped by the subsystem or pathway that their identifiers have in BiGG, VMH, KEGG or MetaCyc, so a group may be only a fragment of its pathway.

- Protoheme [periplasm] → Protoheme [extracellular space]. Protoheme transport irreversible out via diffusion (periplasm to extracellular), spontaneous (no gene).
- Aerobactin [extracellular space] + H+ [periplasm] → Aerobactin [periplasm] + H+ [cytosol]. Aerobactin transport via ton system (extracellular), spontaneous (no gene).
- Rifampin [extracellular space] ⇌ Rifampin [periplasm]. Rifampin transport via diffusion (extracellular to periplasm), spontaneous (no gene).
- Novobiocin [extracellular space] ⇌ Novobiocin [periplasm]. Novobiocin transport via diffusion (extracellular to periplasm), spontaneous (no gene).